Fatty acid biosynthesis in an organism or community that the file does not name
Subsystem of iMF217_v2 (mfondi/CDKL5_recombinant_production), a genome-scale metabolic model of an organism or community that the file does not name. It holds 33 reactions and 21 genes.
The model file names no subsystems; reactions are grouped by the subsystem or pathway that their identifiers have in BiGG, VMH, KEGG or MetaCyc, so a group may be only a fragment of its pathway.

- NAD + Myristoyl-ACP ⇌ NADH + H+ + (2E)-Tetradecenoyl-[acp] in the cytosol. Tetradecanoyl-[acyl-carrier protein]:malonyl-CoA (EC 1.3.1.9, 2.3.1.86), encoded by PSHA_RS04295. KEGG_RID:R04966
PROTEIN_CLASS:1.3.1.9
- HMA ⇌ H2O + (2E)-Tetradecenoyl-[acp] in the cytosol. (3R)-3-Hydroxypalmitoyl-[acyl-carrier-protein] hydro-lyase (EC 2.3.1.85, 2.3.1.86, 4.2.1.59), encoded by PSHA_RS10005 or PSHA_RS07345. KEGG_RID:R04568
PROTEIN_CLASS:2.3.1.85
- (R)-3-Hydroxydecanoyl-[acyl-carrier protein] ⇌ H2O + (2E)-Decenoyl-[acp] in the cytosol. (3R)-3-Hydroxybutanoyl-[acyl-carrier-protein] hydro-lyase (EC 2.3.1.85, 2.3.1.86, 4.2.1.58), encoded by PSHA_RS10005 or PSHA_RS07345. KEGG_RID:R04535
PROTEIN_CLASS:2.3.1.85
- NAD + Decanoyl-ACP ⇌ NADH + H+ + (2E)-Decenoyl-[acp] in the cytosol. Decanoyl-[acyl-carrier protein]:malonyl-CoA (EC 1.3.1.9, 2.3.1.86), encoded by PSHA_RS04295. KEGG_RID:R04961
PROTEIN_CLASS:1.3.1.9
- D-3-Hydroxyhexanoyl-[acp] ⇌ H2O + (2E)-Hexenoyl-[acp] in the cytosol. (3R)-3-Hydroxybutanoyl-[acyl-carrier-protein] hydro-lyase (EC 2.3.1.85, 2.3.1.86, 4.2.1.58), encoded by PSHA_RS10005 or PSHA_RS07345. KEGG_RID:R04954
PROTEIN_CLASS:2.3.1.85
- NAD + Hexanoyl-ACP ⇌ NADH + H+ + (2E)-Hexenoyl-[acp] in the cytosol. Hexanoyl-[acyl-carrier protein]:malonyl-CoA (EC 1.3.1.9, 2.3.1.86), encoded by PSHA_RS04295. KEGG_RID:R04955
PROTEIN_CLASS:1.3.1.9
- NAD + hexadecanoyl-acp ⇌ NADH + H+ + (2E)-Hexadecenoyl-[acp] in the cytosol. Hexadecanoyl-[acyl-carrier protein]:malonyl-CoA (EC 1.3.1.9, 2.3.1.86), encoded by PSHA_RS04295. KEGG_RID:R04969
PROTEIN_CLASS:1.3.1.9
- R-3-hydroxypalmitoyl-acyl-carrierprotein- ⇌ H2O + (2E)-Hexadecenoyl-[acp] in the cytosol. (3R)-3-Hydroxypalmitoyl-[acyl-carrier-protein] hydro-lyase (EC 2.3.1.85, 2.3.1.86, 4.2.1.61), encoded by PSHA_RS10005 or PSHA_RS07345. KEGG_RID:R04544
PROTEIN_CLASS:2.3.1.85
- NADP + (R)-3-Hydroxyoctanoyl-[acyl-carrier protein] ⇌ NADPH + H+ + 3-oxooctanoyl-acp in the cytosol. (3R)-3-Hydroxyoctanoyl-[acyl-carrier-protein]:NADP+ oxidoreductase (EC 1.1.1.100, 2.3.1.85, 2.3.1.86), encoded by (PSHA_RS09285 and PSHA_RS04370 and PSHA_RS10505 and PSHA_RS10615) or PSHA_RS08865 or PSHA_RS04275 or PSHA_RS04355. KEGG_RID:R04536
PROTEIN_CLASS:1.1.1.100
- (R)-3-Hydroxyoctanoyl-[acyl-carrier protein] ⇌ H2O + (2E)-Octenoyl-[acp] in the cytosol. (3R)-3-Hydroxybutanoyl-[acyl-carrier-protein] hydro-lyase (EC 2.3.1.85, 2.3.1.86, 4.2.1.58), encoded by PSHA_RS10005 or PSHA_RS07345. KEGG_RID:R04537
PROTEIN_CLASS:2.3.1.85
- NAD + Octanoyl-ACP ⇌ NADH + H+ + (2E)-Octenoyl-[acp] in the cytosol. Octanoyl-[acyl-carrier protein]:malonyl-CoA (EC 1.3.1.9, 2.3.1.86), encoded by PSHA_RS04295. KEGG_RID:R04958
PROTEIN_CLASS:1.3.1.9
- NADP + HMA ⇌ NADPH + H+ + 3-oxotetradecanoyl-acp in the cytosol. (3R)-3-Hydroxytetradecanoyl-[acyl-carrier-protein]:NADP+ (EC 1.1.1.100, 2.3.1.85, 2.3.1.86), encoded by (PSHA_RS09285 and PSHA_RS04370 and PSHA_RS10505 and PSHA_RS10615) or PSHA_RS08865 or PSHA_RS04275 or PSHA_RS04355. KEGG_RID:R04566
PROTEIN_CLASS:1.1.1.100
- NAD + Dodecanoyl-ACP ⇌ NADH + H+ + (2E)-Dodecenoyl-[acp] in the cytosol. Dodecanoyl-[acyl-carrier protein]:malonyl-CoA (EC 1.3.1.9, 2.3.1.86), encoded by PSHA_RS04295. KEGG_RID:R04724
PROTEIN_CLASS:1.3.1.9
- D-3-Hydroxydodecanoyl-[acp] ⇌ H2O + (2E)-Dodecenoyl-[acp] in the cytosol. (3R)-3-Hydroxybutanoyl-[acyl-carrier-protein] hydro-lyase (EC 2.3.1.85, 2.3.1.86, 4.2.1.58), encoded by PSHA_RS10005 or PSHA_RS07345. KEGG_RID:R04965
PROTEIN_CLASS:2.3.1.85
- NAD + Butyryl-ACP ⇌ NADH + H+ + But-2-enoyl-[acyl-carrier protein] in the cytosol. Butyryl-[acyl-carrier protein]:malonyl-CoA (EC 1.3.1.9, 2.3.1.86), encoded by PSHA_RS04295. KEGG_RID:R04429
PROTEIN_CLASS:1.3.1.9
- (R)-3-Hydroxybutanoyl-[acyl-carrier protein] ⇌ H2O + But-2-enoyl-[acyl-carrier protein] in the cytosol. (3R)-3-Hydroxybutanoyl-[acyl-carrier-protein] hydro-lyase (EC 4.2.1.58), encoded by PSHA_RS10005 or PSHA_RS07345. KEGG_RID:R04428
PROTEIN_CLASS:4.2.1.58
- CoA + hexadecanoyl-acp ⇌ Palmitoyl-CoA + ACP in the cytosol. hexadecanoyl-ACP:[acyl-carrier-protein] transferase (EC 2.3.1.2), encoded by PSHA_RS08870.
- Acetyl-CoA + ACP ⇌ CoA + Acetyl-ACP in the cytosol. acetyl-CoA:[acyl-carrier-protein] S-acetyltransferase (EC 2.3.1.179, 2.3.1.180, 2.3.1.38), encoded by (PSHA_RS08855 and PSHA_RS16310) or (PSHA_RS16310 and PSHA_RS06795). KEGG_RID:R01624
PROTEIN_CLASS:2.3.1.180
- H+ + Malonyl-acyl-carrierprotein- + Acetyl-ACP → CO2 + Acetoacetyl-ACP + ACP in the cytosol. Acyl-[acyl-carrier-protein]:malonyl-[acyl-carrier-protein] (EC 2.3.1.179, 2.3.1.180, 2.3.1.41), encoded by (PSHA_RS08855 and PSHA_RS16310) or (PSHA_RS16310 and PSHA_RS06795) or PSHA_RS10295. KEGG_RID:R04355
PROTEIN_CLASS:2.3.1.41
- NADP + (R)-3-Hydroxybutanoyl-[acyl-carrier protein] ⇌ NADPH + H+ + Acetoacetyl-ACP in the cytosol. (3R)-3-Hydroxybutanoyl-[acyl-carrier protein]:NADP+ oxidoreductase (EC 1.1.1.100, 2.3.1.85, 2.3.1.86), encoded by (PSHA_RS09285 and PSHA_RS04370 and PSHA_RS10505 and PSHA_RS10615) or PSHA_RS08865 or PSHA_RS04275 or PSHA_RS04355. KEGG_RID:R04533
PROTEIN_CLASS:1.1.1.100
- Malonyl-CoA + ACP ⇌ CoA + Malonyl-acyl-carrierprotein- in the cytosol. malonyl-ACP:[acyl-carrier-protein] transferase (EC 2.3.1.39, 2.3.1.85, 2.3.1.86), encoded by PSHA_RS08870. KEGG_RID:R01626
PROTEIN_CLASS:2.3.1.39
- H+ + Decanoyl-ACP + Malonyl-acyl-carrierprotein- → CO2 + 3-oxododecanoyl-acp + ACP in the cytosol. Decanoyl-[acyl-carrier protein]:malonyl-[acyl-carrier-protein] (EC 2.3.1.179, 2.3.1.180, 2.3.1.41), encoded by (PSHA_RS08855 and PSHA_RS16310) or (PSHA_RS16310 and PSHA_RS06795) or PSHA_RS10295. KEGG_RID:R04963
PROTEIN_CLASS:2.3.1.41
- NADP + D-3-Hydroxydodecanoyl-[acp] ⇌ NADPH + H+ + 3-oxododecanoyl-acp in the cytosol. (3R)-3-Hydroxydodecanoyl-[acyl-carrier-protein]:NADP+ oxidoreductase (EC 1.1.1.100, 2.3.1.85, 2.3.1.86), encoded by (PSHA_RS09285 and PSHA_RS04370 and PSHA_RS10505 and PSHA_RS10615) or PSHA_RS08865 or PSHA_RS04275 or PSHA_RS04355. KEGG_RID:R04964
PROTEIN_CLASS:1.1.1.100
- H+ + Butyryl-ACP + Malonyl-acyl-carrierprotein- → CO2 + 3-Oxohexanoyl-[acp] + ACP in the cytosol. butyryl-[acyl-carrier protein]:malonyl-[acyl-carrier-protein] (EC 2.3.1.179, 2.3.1.180, 2.3.1.41), encoded by (PSHA_RS08855 and PSHA_RS16310) or (PSHA_RS16310 and PSHA_RS06795) or PSHA_RS10295. KEGG_RID:R04952
PROTEIN_CLASS:2.3.1.41
- NADP + D-3-Hydroxyhexanoyl-[acp] ⇌ NADPH + H+ + 3-Oxohexanoyl-[acp] in the cytosol. (3R)-3-Hydroxyhexanoyl-[acyl-carrier-protein]:NADP+ oxidoreductase (EC 1.1.1.100, 2.3.1.85, 2.3.1.86), encoded by (PSHA_RS09285 and PSHA_RS04370 and PSHA_RS10505 and PSHA_RS10615) or PSHA_RS08865 or PSHA_RS04275 or PSHA_RS04355. KEGG_RID:R04953
PROTEIN_CLASS:1.1.1.100
- H+ + Myristoyl-ACP + Malonyl-acyl-carrierprotein- → CO2 + 3-oxohexadecanoyl-acp + ACP in the cytosol. Tetradecanoyl-[acyl-carrier protein]:malonyl-[acyl-carrier-protein] (EC 2.3.1.179, 2.3.1.180, 2.3.1.41), encoded by (PSHA_RS08855 and PSHA_RS16310) or (PSHA_RS16310 and PSHA_RS06795) or PSHA_RS10295. KEGG_RID:R04968
PROTEIN_CLASS:2.3.1.41
- NADP + R-3-hydroxypalmitoyl-acyl-carrierprotein- ⇌ NADPH + H+ + 3-oxohexadecanoyl-acp in the cytosol. (3R)-3-Hydroxypalmitoyl-[acyl-carrier-protein]:NADP+ oxidoreductase (EC 1.1.1.100, 2.3.1.85, 2.3.1.86), encoded by (PSHA_RS09285 and PSHA_RS04370 and PSHA_RS10505 and PSHA_RS10615) or PSHA_RS08865 or PSHA_RS04275 or PSHA_RS04355. KEGG_RID:R04543
PROTEIN_CLASS:1.1.1.100
- H+ + Hexanoyl-ACP + Malonyl-acyl-carrierprotein- → CO2 + 3-oxooctanoyl-acp + ACP in the cytosol. hexanoyl-[acyl-carrier protein]:malonyl-[acyl-carrier-protein] (EC 2.3.1.179, 2.3.1.180, 2.3.1.41), encoded by (PSHA_RS08855 and PSHA_RS16310) or (PSHA_RS16310 and PSHA_RS06795) or PSHA_RS10295. KEGG_RID:R04957
PROTEIN_CLASS:2.3.1.41
- H+ + Dodecanoyl-ACP + Malonyl-acyl-carrierprotein- → CO2 + 3-oxotetradecanoyl-acp + ACP in the cytosol. dodecanoyl-[acyl-carrier-protein]:malonyl-[acyl-carrier-protein] (EC 2.3.1.179, 2.3.1.180, 2.3.1.41), encoded by (PSHA_RS08855 and PSHA_RS16310) or (PSHA_RS16310 and PSHA_RS06795) or PSHA_RS10295. KEGG_RID:R04726
PROTEIN_CLASS:2.3.1.41
- H+ + Octanoyl-ACP + Malonyl-acyl-carrierprotein- → CO2 + 3-oxodecanoyl-acp + ACP in the cytosol. Octanoyl-[acyl-carrier protein]:malonyl-[acyl-carrier-protein] (EC 2.3.1.179, 2.3.1.180, 2.3.1.41), encoded by (PSHA_RS08855 and PSHA_RS16310) or (PSHA_RS16310 and PSHA_RS06795) or PSHA_RS10295. KEGG_RID:R04960
PROTEIN_CLASS:2.3.1.41
- NADP + (R)-3-Hydroxydecanoyl-[acyl-carrier protein] ⇌ NADPH + H+ + 3-oxodecanoyl-acp in the cytosol. (3R)-3-Hydroxydecanoyl-[acyl-carrier-protein]:NADP+ oxidoreductase (EC 1.1.1.100, 2.3.1.85, 2.3.1.86), encoded by (PSHA_RS09285 and PSHA_RS04370 and PSHA_RS10505 and PSHA_RS10615) or PSHA_RS08865 or PSHA_RS04275 or PSHA_RS04355. KEGG_RID:R04534
PROTEIN_CLASS:1.1.1.100
- ATP + CoA + H+ + Palmitate → PPi + AMP + Palmitoyl-CoA in the cytosol. Palmitate:CoA ligase (AMP-forming) (EC 6.2.1.3), encoded by (PSHA_RS06855 and PSHA_RS17250) or (PSHA_RS10520 and PSHA_RS10530). KEGG_RID:R01280
PROTEIN_CLASS:6.2.1.3
- ATP + Acetyl-CoA + H2CO3 ⇌ ADP + Phosphate + H+ + Malonyl-CoA in the cytosol. Acetyl-CoA:carbon-dioxide ligase (ADP-forming) (EC 6.4.1.2), encoded by PSHA_RS07135 and PSHA_RS01315. KEGG_RID:R00742
PROTEIN_CLASS:6.4.1.2

Genes: PSHA_RS04295, PSHA_RS10005, PSHA_RS07345, PSHA_RS09285, PSHA_RS04370, PSHA_RS10505, PSHA_RS10615, PSHA_RS08865, PSHA_RS04275, PSHA_RS04355, PSHA_RS08855, PSHA_RS16310, PSHA_RS06795, PSHA_RS10295, PSHA_RS08870, PSHA_RS06855, PSHA_RS17250, PSHA_RS10520, PSHA_RS10530, PSHA_RS07135, PSHA_RS01315